One subsystem of LLm1 (Chrats-Melkonian/mi_cheese), a genome-scale metabolic model of an organism or community that the file does not name: 9 reactions and 10 genes.
The model file names no subsystems; reactions are grouped by the subsystem or pathway that their identifiers have in BiGG, VMH, KEGG or MetaCyc, so a group may be only a fragment of its pathway.

1. 1-(5-phosphoribosyl)-5-[(5-phosphoribosylamino)methylideneamino)imidazole-4-carboxamide isomerase, EC 5.3.1.16
   1-(5-Phosphoribosyl)-5-[(5-phosphoribosylamino)methylideneamino]imidazole-4-carboxamide ⇌ 5-[(5-phospho-1-deoxyribulos-1-ylamino)methylideneamino]-1-(5-phosphoribosyl)imidazole-4-carboxamide  (cytosol)
   Genes: CHCC10675_ID_42_24

2. Imidazole-glycerol-3-phosphate synthase, EC 4.1.3.-
   L-Glutamine + 5-[(5-phospho-1-deoxyribulos-1-ylamino)methylideneamino]-1-(5-phosphoribosyl)imidazole-4-carboxamide → 5-Amino-1-(5-Phospho-D-ribosyl)imidazole-4-carboxamide + D-erythro-1-(Imidazol-4-yl)glycerol 3-phosphate + L-Glutamate + H+  (cytosol)
   Genes: CHCC10675_ID_42_23 and CHCC10675_ID_42_25

3. Imidazoleglycerol-phosphate dehydratase, EC 4.2.1.19
   D-erythro-1-(Imidazol-4-yl)glycerol 3-phosphate → H2O + 3-(Imidazol-4-yl)-2-oxopropyl phosphate  (cytosol)
   Genes: CHCC10675_ID_42_27

4. Histidinol-phosphate transaminase, EC 2.6.1.9
   L-Glutamate + 3-(Imidazol-4-yl)-2-oxopropyl phosphate → 2-Oxoglutarate + L-Histidinol phosphate  (cytosol)
   Genes: CHCC10675_ID_42_32

5. Histidinol-phosphatase, EC 3.1.3.15
   H2O + L-Histidinol phosphate → L-Histidinol + Phosphate  (cytosol)
   Genes: CHCC10675_ID_42_21

6. Histidinol dehydrogenase, EC 1.1.1.23
   H2O + L-Histidinol + 2 NAD+ → 3 H+ + L-Histidine + 2 NADH  (cytosol)
   Genes: CHCC10675_ID_42_29

7. Phosphoribosylpyrophosphate synthetase, EC 2.7.6.1
   ATP + Alpha-D-Ribose 5-phosphate ⇌ AMP + H+ + 5-Phospho-alpha-D-ribose 1-diphosphate  (cytosol)
   Genes: CHCC10675_ID_18_8

8. ATP phosphoribosyltransferase, EC 2.4.2.17
   ATP + 5-Phospho-alpha-D-ribose 1-diphosphate → Diphosphate + 1-(5-Phosphoribosyl)-ATP  (cytosol)
   Genes: CHCC10675_ID_42_30

9. Phosphoribosyl-ATP pyrophosphatase, EC 3.6.1.31
   H2O + 1-(5-Phosphoribosyl)-ATP → H+ + Diphosphate + 1-(5-Phosphoribosyl)-AMP  (cytosol)
   Genes: CHCC10675_ID_42_22

Subsystem: Histidine metabolism